One subsystem of Model Exported from COBRA Toolbox (emilpaulitz/PCM), a genome-scale metabolic model of an organism or community that the file does not name: 18 reactions and 46 genes.

1. Phosphoglucomutase, EC 5.4.2.2
   beta-D-glucose 6-phosphate <-> Glucose 1-phosphate  (chloroplast)
   Genes: LOC104424364 or lcl_NC_052613.1_prot_XP_010044210.2_3454 or lcl_NC_052613.1_prot_XP_018724545.2_3451 or lcl_NC_052613.1_prot_XP_039162569.1_3452 or lcl_NC_052613.1_prot_XP_039162570.1_3453 or lcl_NC_052618.1_prot_XP_010066597.2_2260 or lcl_NC_052618.1_prot_XP_010066598.2_2261 or lcl_NC_052622.1_prot_XP_010035060.2_149

2. alpha-D-glucose 1,6-phosphomutase, EC 5.4.2.2
   2 H+, proton + Glucose 1-phosphate <-> D-Glucose 6-phosphate  (chloroplast)
   Genes: LOC104424364 or lcl_NC_052622.1_prot_XP_010035060.2_149

3. D-glucose-6-phosphate aldose-ketose-isomerase, EC 5.3.1.9
   D-Glucose 6-phosphate <-> D-Fructose 6-phosphate  (chloroplast)
   Genes: LOC104449168 or lcl_NC_052622.1_prot_XP_010061514.2_3053

4. UDP-glucose:D-fructose-6-phosphate 2-alpha-D-glucosyltransferase, EC 2.4.1.14
   UDP-Glucose + D-Fructose 6-phosphate -> Uridine diphosphate + H+, proton + Sucrose 6'-phosphate  (chloroplast)
   Genes: Potri.018G124700 or Potri.018G025100 or Potri.006G064300 or Potri.017G057800 or Potri.013G095500 or Potri.001G317600
   Note: Evidence and GPR from Uniprot or BRENDA

5. ATP:D-glucose 6-phosphotransferase, EC 2.7.1.1, 2.7.1.2
   Adenosine 5-triphosphate + Glucose + H+, proton -> Adenosine 5-diphosphate + D-Glucose 6-phosphate  (chloroplast)
   Genes: LOC104448837

6. G1P adenylyltransferase, EC 2.7.7.27
   Adenosine 5-triphosphate + H+, proton + Glucose 1-phosphate -> Diphosphate, Pyrophosphate + ADP-Glucose  (chloroplast)
   Genes: (At1g05610 and At1g27680) or (At1g05610 and At2g21590) or (At1g05610 and At4g39210) or (At1g05610 and At5g19220) or (At1g27680 and lcl_NC_052622.1_prot_XP_039160340.1_1489) or (At2g21590 and lcl_NC_052622.1_prot_XP_039160340.1_1489) or (At4g39210 and lcl_NC_052622.1_prot_XP_039160340.1_1489) or (At5g19220 and lcl_NC_052622.1_prot_XP_039160340.1_1489)

7. starch synthase, EC 2.4.1.21
   H2O, water + ADP-Glucose -> Adenosine 5-diphosphate + H+, proton + Starch, X+1 glucose units  (chloroplast)
   Genes: LOC104421995

8. ATP:D-fructose 6-phosphotransferase, EC 2.7.1.1, 2.7.1.4
   Adenosine 5-triphosphate + H+, proton + D-Fructose -> Adenosine 5-diphosphate + D-Fructose 6-phosphate  (chloroplast)
   Genes: LOC104448837 or LOC104449704

9. starch synthase, EC 2.4.1.21
   ADP-Glucose + Starch, X+1 glucose units -> Adenosine 5-diphosphate + H+, proton + Starch, X+2 glucose units  (chloroplast)
   Genes: LOC104421995

10. starch synthase, EC 2.4.1.21
   ADP-Glucose + Starch, X+2 glucose units -> Adenosine 5-diphosphate + H+, proton + Starch, X+3 glucose units  (chloroplast)
   Genes: LOC104421995

11. amylase, EC 3.2.1.1, 3.2.1.2
   H2O, water + Starch, X+3 glucose units -> Maltose + Starch, X+1 glucose units  (chloroplast)
   Genes: (At1g69830 and At2g32290) or (At1g69830 and At3g23920) or (At1g69830 and At4g00490) or (At1g69830 and At4g15210) or (At1g69830 and At4g17090) or (At1g69830 and At5g18670)

12. disproportionating enzyme, EC 2.4.1.25
   2 Starch, X+3 glucose units -> Glucose + Starch, X+5 glucose units  (chloroplast)

13. amylase, EC 3.2.1.1, 3.2.1.2
   H2O, water + Starch, X+5 glucose units -> Maltose + Starch, X+3 glucose units  (chloroplast)
   Genes: (At1g69830 and At2g32290) or (At1g69830 and At3g23920) or (At1g69830 and At4g00490) or (At1g69830 and At4g15210) or (At1g69830 and At4g17090) or (At1g69830 and At5g18670)

14. 1,4-alpha-D-Glucan:orthophosphate alpha-D-glucosyltransferase, EC 3.2.1.1, 2.4.1.1
   Orthophosphate + Starch, X+3 glucose units <-> Glucose 1-phosphate + Starch, X+2 glucose units  (chloroplast)
   Genes: LOC104433395

15. (starch) phosphorylase, EC 3.2.1.1, 2.4.1.1
   Orthophosphate + Starch, X+2 glucose units -> Glucose 1-phosphate + Starch, X+1 glucose units  (chloroplast)
   Genes: At1g69830 and (lcl_NC_052613.1_prot_XP_010043460.2_2788 or lcl_NC_052613.1_prot_XP_010043461.2_2789 or lcl_NC_052613.1_prot_XP_010043462.2_2787)

16. sucrose-6F-phosphate phosphohydrolase, EC 3.1.3.24
   H2O, water + Sucrose 6'-phosphate -> Orthophosphate + 2 H+, proton + Sucrose  (chloroplast)
   Genes: Potri.006G199800 or Potri.008G013300 or Potri.016G066100
   Note: Evidence and GPR from Uniprot or BRENDA

17. sucrose glucohydrolase, EC 3.2.1.10, 3.2.1.20, 3.2.1.26, 3.2.1.48
   H2O, water + Sucrose -> Glucose + D-Fructose  (chloroplast)
   Genes: LOC104414686 or LOC104421280 or LOC104434099
   Note: Evidence and GPR from Uniprot or BRENDA

18. sucrose 6-phosphate fructohydrolase, EC 3.2.1.26
   H2O, water + Sucrose 6-phosphate -> D-Glucose 6-phosphate + D-Fructose  (chloroplast)
   Genes: LOC104414686 or LOC104421280 or LOC104434099 or lcl_NC_052618.1_prot_XP_010067152.2_2878 or lcl_NC_052618.1_prot_XP_039173057.1_2879 or lcl_NC_052618.1_prot_XP_039173058.1_2880 or lcl_NC_052621.1_prot_XP_010031480.2_437
   Note: Imported from aragem model, gpr from Uniprot

Genes: LOC104448837, LOC104449168, lcl_NC_052622.1_prot_XP_010061514.2_3053, LOC104424364, lcl_NC_052622.1_prot_XP_010035060.2_149, lcl_NC_052613.1_prot_XP_010044210.2_3454, lcl_NC_052613.1_prot_XP_018724545.2_3451, lcl_NC_052613.1_prot_XP_039162569.1_3452, lcl_NC_052613.1_prot_XP_039162570.1_3453, lcl_NC_052618.1_prot_XP_010066597.2_2260, lcl_NC_052618.1_prot_XP_010066598.2_2261, At1g05610, At1g27680, At2g21590, At4g39210, At5g19220, lcl_NC_052622.1_prot_XP_039160340.1_1489, LOC104421995, At1g69830, At2g32290, At3g23920, At4g00490, At4g15210, At4g17090, At5g18670, lcl_NC_052613.1_prot_XP_010043460.2_2788, lcl_NC_052613.1_prot_XP_010043461.2_2789, lcl_NC_052613.1_prot_XP_010043462.2_2787, LOC104433395, LOC104449704, LOC104414686, LOC104421280, LOC104434099, lcl_NC_052618.1_prot_XP_010067152.2_2878, lcl_NC_052618.1_prot_XP_039173057.1_2879, lcl_NC_052618.1_prot_XP_039173058.1_2880, lcl_NC_052621.1_prot_XP_010031480.2_437, Potri.006G199800, Potri.008G013300, Potri.016G066100, Potri.018G124700, Potri.018G025100, Potri.006G064300, Potri.017G057800, Potri.013G095500, Potri.001G317600

Subsystem: Starch and sucrose metabolism